A KEGG organism pathway
Organism: Melitaea cinxia (Glanville fritillary) (Eukaryotes > Animals > Insects > Lepidoptera)
The steps and any description are KEGG's general ones. This genome's genes are matched to them by orthology.

## Reaction sequence 1
1) beta-D-Glucose 6-phosphate <=> D-Glucono-1,5-lactone 6-phosphate. beta-D-Glucose 6-phosphate + NADP+ <=> D-Glucono-1,5-lactone 6-phosphate + NADPH + H+ (R02736, EC 1.1.1.363, 1.1.1.49). Catalysed by glucose-6-phosphate 1-dehydrogenase: Zw (123669358). Alternatively: beta-D-Glucose 6-phosphate + NAD+ <=> D-Glucono-1,5-lactone 6-phosphate + NADH + H+ (R10907, EC 1.1.1.363). Catalysed by glucose-6-phosphate 1-dehydrogenase: Zw.
2) D-Glucono-1,5-lactone 6-phosphate <=> 6-Phospho-D-gluconate. D-Glucono-1,5-lactone 6-phosphate + H2O <=> 6-Phospho-D-gluconate (R02035, EC 3.1.1.31). Catalysed by 6-phosphogluconolactonase: 6pgl (123664761).
3) 6-Phospho-D-gluconate <=> D-Ribulose 5-phosphate. 6-Phospho-D-gluconate + NADP+ <=> D-Ribulose 5-phosphate + CO2 + NADPH + H+ (R01528, EC 1.1.1.44). Catalysed by 6-phosphogluconate dehydrogenase: Pgd (123669043). Alternatively: 6-Phospho-D-gluconate + NAD+ <=> D-Ribulose 5-phosphate + CO2 + NADH + H+ (R10221, EC 1.1.1.343). Catalysed by 6-phosphogluconate dehydrogenase: Pgd.
4) D-Ribulose 5-phosphate <=> D-Xylulose 5-phosphate (R01529, EC 5.1.3.1). Catalysed by ribulose-phosphate 3-epimerase: Rpe (123655286).
5) From the product of step 3: D-Ribulose 5-phosphate <=> D-Ribose 5-phosphate. D-Ribose 5-phosphate <=> D-Ribulose 5-phosphate (R01056, EC 5.3.1.6). Catalysed by ribose 5-phosphate isomerase A: Rpi (123669880).
6) D-Ribose 5-phosphate + D-Xylulose 5-phosphate <=> Sedoheptulose 7-phosphate + D-Glyceraldehyde 3-phosphate. Sedoheptulose 7-phosphate + D-Glyceraldehyde 3-phosphate <=> D-Ribose 5-phosphate + D-Xylulose 5-phosphate (R01641, EC 2.2.1.1). Catalysed by transketolase: 123664092.
7) Sedoheptulose 7-phosphate + D-Glyceraldehyde 3-phosphate <=> D-Erythrose 4-phosphate + D-Fructose 6-phosphate (R08575, EC 2.2.1.2). Catalysed by transaldolase: Taldo (123670195).
8) D-Erythrose 4-phosphate + D-Xylulose 5-phosphate <=> D-Fructose 6-phosphate + D-Glyceraldehyde 3-phosphate. D-Fructose 6-phosphate + D-Glyceraldehyde 3-phosphate <=> D-Erythrose 4-phosphate + D-Xylulose 5-phosphate (R01067, EC 2.2.1.1). Catalysed by transketolase: 123664092.
9) D-Fructose 6-phosphate <=> alpha-D-Glucose 6-phosphate. alpha-D-Glucose 6-phosphate <=> D-Fructose 6-phosphate (R13199, EC 5.3.1.9). Catalysed by glucose-6-phosphate isomerase: Pgi (123665606).
10) alpha-D-Glucose 6-phosphate <=> beta-D-Glucose 6-phosphate (R02739, EC 5.1.3.15, 5.3.1.9). Catalysed by glucose-6-phosphate 1-epimerase: 123657840; glucose-6-phosphate isomerase: Pgi.

## Reaction sequence 2 (genes listed for only part of it)
1) CO2 + D-Ribulose 1,5-bisphosphate <=> 3-Phospho-D-glycerate. Reaction R00024. No gene is listed for this step.
2) 3-Phospho-D-glycerate <=> 3-Phospho-D-glyceroyl phosphate. ATP + 3-Phospho-D-glycerate <=> ADP + 3-Phospho-D-glyceroyl phosphate (R01512, EC 2.7.2.3). Catalysed by phosphoglycerate kinase: Pgk (123665800).
3) 3-Phospho-D-glyceroyl phosphate <=> D-Glyceraldehyde 3-phosphate. D-Glyceraldehyde 3-phosphate + Orthophosphate + NAD+ <=> 3-Phospho-D-glyceroyl phosphate + NADH + H+ (R01061, EC 1.2.1.12). Catalysed by glyceraldehyde 3-phosphate dehydrogenase (phosphorylating): 123660398.
4) D-Glyceraldehyde 3-phosphate <=> Glycerone phosphate (R01015, EC 5.3.1.1). Catalysed by triosephosphate isomerase (TIM): Tpi (123668655).
5) D-Glyceraldehyde 3-phosphate + Glycerone phosphate <=> D-Fructose 1,6-bisphosphate. D-Fructose 1,6-bisphosphate <=> Glycerone phosphate + D-Glyceraldehyde 3-phosphate (R01068, EC 4.1.2.13). Catalysed by fructose-bisphosphate aldolase, class I: Ald1 (123663369), 123663413.
6) D-Fructose 1,6-bisphosphate <=> D-Fructose 6-phosphate. D-Fructose 1,6-bisphosphate + H2O <=> D-Fructose 6-phosphate + Orthophosphate (R00762, EC 3.1.3.11). Catalysed by fructose-1,6-bisphosphatase I: fbp (123659304).
7) D-Fructose 6-phosphate + D-Glyceraldehyde 3-phosphate <=> D-Erythrose 4-phosphate + D-Xylulose 5-phosphate. Reaction R01067 (123664092), as in step 8 of reaction sequence 1.
8) D-Erythrose 4-phosphate + Glycerone phosphate <=> Sedoheptulose 1,7-bisphosphate. Sedoheptulose 1,7-bisphosphate <=> Glycerone phosphate + D-Erythrose 4-phosphate (R01829, EC 4.1.2.13). Catalysed by fructose-bisphosphate aldolase, class I: Ald1, 123663413.
9) From the product of step 7: D-Erythrose 4-phosphate + D-Fructose 6-phosphate <=> Sedoheptulose 7-phosphate + D-Glyceraldehyde 3-phosphate. Reaction R08575 (Taldo), as in step 7 of reaction sequence 1.
10) From the product of step 8: Sedoheptulose 1,7-bisphosphate <=> Sedoheptulose 7-phosphate. Reaction R01845. No gene is listed for this step.
11) Sedoheptulose 7-phosphate + D-Glyceraldehyde 3-phosphate <=> D-Ribose 5-phosphate + D-Xylulose 5-phosphate. Reaction R01641 (123664092), as in step 6 of reaction sequence 1.
12) D-Ribose 5-phosphate <=> D-Ribulose 5-phosphate. Reaction R01056 (Rpi), as in step 5 of reaction sequence 1.
13) From the product of step 11: D-Xylulose 5-phosphate <=> D-Ribulose 5-phosphate. Reaction R01529 (Rpe), as in step 4 of reaction sequence 1.
14) D-Ribulose 5-phosphate <=> D-Ribulose 1,5-bisphosphate. Reaction R01523. No gene is listed for this step.

## Further reactions
Acetyl-CoA <=> Malonyl-CoA. ATP + Acetyl-CoA + HCO3- <=> ADP + Orthophosphate + Malonyl-CoA (R00742, EC 6.4.1.2). Catalysed by acetyl-CoA carboxylase / biotin carboxylase 1: ACC (123668303).
3-Hydroxypropionyl-CoA <=> Propenoyl-CoA. 3-Hydroxypropionyl-CoA <=> Propenoyl-CoA + H2O (R03045, EC 4.2.1.17). Catalysed by enoyl-CoA hydratase: Echs1 (123657113); enoyl-CoA hydratase / long-chain 3-hydroxyacyl-CoA dehydrogenase: Mtpalpha (123669487).
Succinate <=> Fumarate. Quinone + Succinate <=> Hydroquinone + Fumarate (R02164, EC 1.3.5.1). Catalysed by succinate dehydrogenase (ubiquinone) flavoprotein subunit: SdhA (123660319), 123668513; succinate dehydrogenase (ubiquinone) iron-sulfur subunit: 123665104, 123668773; succinate dehydrogenase (ubiquinone) cytochrome b560 subunit: 123658449, 123668512; succinate dehydrogenase (ubiquinone) membrane anchor subunit: 123656965, SdhD (123662265).
Fumarate <=> (S)-Malate. (S)-Malate <=> Fumarate + H2O (R01082, EC 4.2.1.2). Catalysed by fumarate hydratase, class II: 123660788.
Crotonoyl-CoA <=> (S)-3-Hydroxybutanoyl-CoA. (S)-3-Hydroxybutanoyl-CoA <=> Crotonoyl-CoA + H2O (R03026, EC 4.2.1.17). Catalysed by enoyl-CoA hydratase: Echs1; enoyl-CoA hydratase / long-chain 3-hydroxyacyl-CoA dehydrogenase: Mtpalpha.
(S)-3-Hydroxybutanoyl-CoA <=> Acetoacetyl-CoA. (S)-3-Hydroxybutanoyl-CoA + NAD+ <=> Acetoacetyl-CoA + NADH + H+ (R01975, EC 1.1.1.35). Catalysed by 3-hydroxyacyl-CoA dehydrogenase: 3HCD (123660265), 123660278.
Acetoacetyl-CoA <=> Acetyl-CoA. 2 Acetyl-CoA <=> CoA + Acetoacetyl-CoA (R00238, EC 2.3.1.9). Catalysed by acetyl-CoA C-acetyltransferase: Acat1 (123658367).
Pyruvate <=> Oxaloacetate. ATP + Pyruvate + HCO3- <=> ADP + Orthophosphate + Oxaloacetate (R00344, EC 6.4.1.1). Catalysed by pyruvate carboxylase: PCB (123661020).
Oxaloacetate <=> (S)-Malate. (S)-Malate + NAD+ <=> Oxaloacetate + NADH + H+ (R00342, EC 1.1.1.37). Catalysed by malate dehydrogenase: Mdh1 (123655988), 123658042; malate dehydrogenase: 123655889, 123656440, Mdh2 (123663187), 123670274, 123670275.
2-Oxoglutarate <=> Isocitrate. Isocitrate + NADP+ <=> 2-Oxoglutarate + CO2 + NADPH + H+ (R00267, EC 1.1.1.42). Catalysed by isocitrate dehydrogenase: Idh (123653618), 123659356.
Isocitrate <=> cis-Aconitate. Isocitrate <=> cis-Aconitate + H2O (R01900, EC 4.2.1.3). Catalysed by aconitate hydratase: mAcon1 (123656987), 123666132.
cis-Aconitate <=> Citrate. Citrate <=> cis-Aconitate + H2O (R01325, EC 4.2.1.3). Catalysed by aconitate hydratase: mAcon1, 123666132.
Citrate <=> Acetyl-CoA. ATP + Citrate + CoA <=> ADP + Orthophosphate + Acetyl-CoA + Oxaloacetate (R00352, EC 2.3.3.8). Catalysed by ATP citrate (pro-S)-lyase: ATPCL (123666766).
Oxaloacetate + Acetyl-CoA <=> Citrate. Citrate + CoA <=> Acetyl-CoA + H2O + Oxaloacetate (R00351, EC 2.3.3.1). Catalysed by citrate synthase: kdn (123669033).
Isocitrate <=> Oxalosuccinate. Isocitrate + NADP+ <=> Oxalosuccinate + NADPH + H+ (R01899, EC 1.1.1.42). Catalysed by isocitrate dehydrogenase: Idh, 123659356.
Oxalosuccinate <=> 2-Oxoglutarate. Oxalosuccinate <=> 2-Oxoglutarate + CO2 (R00268, EC 1.1.1.42). Catalysed by isocitrate dehydrogenase: Idh, 123659356.
2-Oxoglutarate <=> L-Glutamate. L-Glutamate + NADP+ + H2O <=> 2-Oxoglutarate + Ammonia + NADPH + H+ (R00248, EC 1.4.1.3). Catalysed by glutamate dehydrogenase (NAD(P)+): Gdh (123657930).
Glutaryl-CoA <=> Crotonoyl-CoA. Glutaryl-CoA + Electron-transferring flavoprotein <=> Crotonoyl-CoA + Reduced electron-transferring flavoprotein + CO2 (R02488, EC 1.3.8.6). Catalysed by glutaryl-CoA dehydrogenase: 123656327.
L-2-Aminoadipate <=> 2-Oxoadipate. L-2-Aminoadipate + 2-Oxoglutarate <=> 2-Oxoadipate + L-Glutamate (R01939, EC 2.6.1.39). Catalysed by kynurenine/2-aminoadipate aminotransferase: 123664366.
Glycine <=> L-Serine. 5,10-Methylenetetrahydrofolate + Glycine + H2O <=> Tetrahydrofolate + L-Serine (R00945, EC 2.1.2.1). Catalysed by glycine hydroxymethyltransferase: Shmt (123656944).
L-Serine <=> Hydroxypyruvate. L-Serine + Glyoxylate <=> Hydroxypyruvate + Glycine (R00588, EC 2.6.1.45). Catalysed by alanine-glyoxylate transaminase / serine-glyoxylate transaminase / serine-pyruvate transaminase: Agxt (123656668).
Hydroxypyruvate <=> D-Glycerate. D-Glycerate + NAD+ <=> Hydroxypyruvate + NADH + H+ (R01388, EC 1.1.1.81). Catalysed by glyoxylate/hydroxypyruvate reductase: 123660249.
D-Glycerate <=> 2-Phospho-D-glycerate. D-Glycerate + ATP <=> 2-Phospho-D-glycerate + ADP (R08572, EC 2.7.1.165). Catalysed by glycerate 2-kinase: 123664976.
2-Phospho-D-glycerate <=> Phosphoenolpyruvate. 2-Phospho-D-glycerate <=> Phosphoenolpyruvate + H2O (R00658, EC 4.2.1.11). Catalysed by enolase 1/2/3: Eno (123656716), 123668650.
5-Carboxy-2-pentenoyl-CoA <=> (3S)-3-Hydroxyadipyl-CoA. 5-Carboxy-2-pentenoyl-CoA + H2O <=> (3S)-3-Hydroxyadipyl-CoA (R06942, EC 4.2.1.17). Catalysed by enoyl-CoA hydratase: Echs1; enoyl-CoA hydratase / long-chain 3-hydroxyacyl-CoA dehydrogenase: Mtpalpha.
(3S)-3-Hydroxyadipyl-CoA <=> 3-Oxoadipyl-CoA. (3S)-3-Hydroxyadipyl-CoA + NAD+ <=> 3-Oxoadipyl-CoA + NADH + H+ (R06941, EC 1.1.1.35). Catalysed by 3-hydroxyacyl-CoA dehydrogenase: 3HCD, 123660278.
Oxaloacetate <=> L-Aspartate. L-Aspartate + 2-Oxoglutarate <=> Oxaloacetate + L-Glutamate (R00355, EC 2.6.1.1). Catalysed by aspartate aminotransferase, cytoplasmic: Got1 (123663091); aspartate aminotransferase, mitochondrial: Got2 (123669540).
Pyruvate <=> L-Alanine. L-Alanine + 2-Oxoglutarate <=> Pyruvate + L-Glutamate (R00258, EC 2.6.1.2). Catalysed by alanine transaminase: 123659864.
Acetate <=> Acetyl-CoA. ATP + Acetate + CoA <=> AMP + Diphosphate + Acetyl-CoA (R00235, EC 6.2.1.1). Catalysed by acetyl-CoA synthetase: AcCoAS (123668351).
Formate + Tetrahydrofolate <=> 10-Formyltetrahydrofolate. Tetrahydrofolate + Formate + ATP <=> ADP + Orthophosphate + 10-Formyltetrahydrofolate (R00943, EC 6.3.4.3). Catalysed by methylenetetrahydrofolate dehydrogenase (NADP+) / methenyltetrahydrofolate cyclohydrolase / formyltetrahydrofolate synthetase: pug (123662245).
10-Formyltetrahydrofolate <=> 5,10-Methenyltetrahydrofolate. 5,10-Methenyltetrahydrofolate + H2O <=> 10-Formyltetrahydrofolate + H+ (R01655, EC 3.5.4.9). Catalysed by methylenetetrahydrofolate dehydrogenase (NADP+) / methenyltetrahydrofolate cyclohydrolase / formyltetrahydrofolate synthetase: pug.
5,10-Methenyltetrahydrofolate <=> 5,10-Methylenetetrahydrofolate. 5,10-Methylenetetrahydrofolate + NADP+ <=> 5,10-Methenyltetrahydrofolate + NADPH (R01220, EC 1.5.1.5). Catalysed by methylenetetrahydrofolate dehydrogenase (NADP+) / methenyltetrahydrofolate cyclohydrolase / formyltetrahydrofolate synthetase: pug.
5,10-Methylenetetrahydrofolate <=> 5-Methyltetrahydrofolate. 5-Methyltetrahydrofolate + NAD+ <=> 5,10-Methylenetetrahydrofolate + NADH + H+ (R07168, EC 1.5.1.20). Catalysed by methylenetetrahydrofolate reductase [NAD(P)H]: 123661264.
(2R)-3-Sulfolactate <=> 3-Sulfopyruvate. (2R)-3-Sulfolactate + NAD+ <=> 3-Sulfopyruvate + NADH + H+ (R07136, EC 1.1.1.37). Catalysed by malate dehydrogenase: Mdh1, 123658042; malate dehydrogenase: 123655889, 123656440, Mdh2, 123670274, 123670275.
3-Oxopropanoate <=> Acetyl-CoA. 3-Oxopropanoate + CoA + NAD+ <=> Acetyl-CoA + CO2 + NADH + H+ (R00705, EC 1.2.1.18, 1.2.1.27). Catalysed by malonate-semialdehyde dehydrogenase (acetylating) / methylmalonate-semialdehyde dehydrogenase: 123661261.
3-Oxopropanoate <=> Acetyl-CoA. 3-Oxopropanoate + CoA + NADP+ <=> Acetyl-CoA + CO2 + NADPH + H+ (R00706, EC 1.2.1.18). Catalysed by malonate-semialdehyde dehydrogenase (acetylating) / methylmalonate-semialdehyde dehydrogenase: 123661261.
D-Fructose 6-phosphate <=> D-Fructose 1,6-bisphosphate. ATP + D-Fructose 6-phosphate <=> ADP + D-Fructose 1,6-bisphosphate (R00756, EC 2.7.1.11). Catalysed by 6-phosphofructokinase 1: Pfk (123656724).
(S)-Malate <=> Pyruvate + CO2. (S)-Malate + NADP+ <=> Pyruvate + CO2 + NADPH + H+ (R00216, EC 1.1.1.40). Catalysed by malate dehydrogenase (oxaloacetate-decarboxylating)(NADP+): 123657604, 123657605, 123658084.
Sulfate <=> Adenylyl sulfate. ATP + Sulfate <=> Diphosphate + Adenylyl sulfate (R00529, EC 2.7.7.4). Catalysed by 3'-phosphoadenosine 5'-phosphosulfate synthase: Papss (123654226).
Adenylyl sulfate <=> 3'-Phosphoadenylyl sulfate. ATP + Adenylyl sulfate <=> ADP + 3'-Phosphoadenylyl sulfate (R00509, EC 2.7.1.25). Catalysed by 3'-phosphoadenosine 5'-phosphosulfate synthase: Papss.
Acetaldehyde <=> Acetate. Acetaldehyde + NAD+ + H2O <=> Acetate + NADH + H+ (R00710, EC 1.2.1.3). Catalysed by aldehyde dehydrogenase (NAD+): 123655505, 123655506, 123655507, Aldh (123659319); aldehyde dehydrogenase family 7 member A1: Aldh7A1 (123653431).
Acetaldehyde <=> Acetate. Acetaldehyde + NADP+ + H2O <=> Acetate + NADPH + H+ (R00711, EC 1.2.1.5). Catalysed by aldehyde dehydrogenase (NAD(P)+): Aldh-III (123661925).
Glycolate <=> Glyoxylate. Glycolate + NADP+ <=> Glyoxylate + NADPH + H+ (R00465, EC 1.1.1.79). Catalysed by glyoxylate/hydroxypyruvate reductase: 123660249.
Glycolate <=> Glyoxylate. Glycolate + Oxygen <=> Glyoxylate + Hydrogen peroxide (R00475, EC 1.1.3.15). Catalysed by (S)-2-hydroxy-acid oxidase: Hao (123664258).
3-Hydroxypropanoate <=> 3-Oxopropanoate. 3-Hydroxypropanoate + NAD+ <=> 3-Oxopropanoate + NADH + H+ (R01608, EC 1.1.1.59). Catalysed by 3-hydroxyisobutyrate/3-hydroxypropionate dehydrogenase: hibadh (123656920).
Succinate <=> Succinyl-CoA. ITP + Succinate + CoA <=> IDP + Orthophosphate + Succinyl-CoA (R00727, EC 6.2.1.4). Catalysed by succinyl-CoA synthetase alpha subunit: Scsalpha1 (123663820); succinyl-CoA synthetase beta subunit: ScsbetaG (123660636), ScsbetaA (123664720).
Fumarate + Acetoacetate <=> 4-Fumarylacetoacetate. Acetoacetate + Fumarate <=> 4-Fumarylacetoacetate + H2O (R01364, EC 3.7.1.2). Catalysed by fumarylacetoacetase: Faa (123660136).
Pyruvate <=> Phosphoenolpyruvate. ATP + Pyruvate <=> ADP + Phosphoenolpyruvate (R00200, EC 2.7.1.40). Catalysed by pyruvate kinase: 123655053, 123655225, 123655383, 123669261.
Pyruvate <=> Acetyl-CoA. Pyruvate + CoA + NAD+ <=> Acetyl-CoA + CO2 + NADH + H+ (R00209, EC 1.2.1.104). Catalysed by pyruvate dehydrogenase E1 component subunit alpha: L(b002) (123662965); pyruvate dehydrogenase E1 component subunit beta: Pdhb (123657560); dihydrolipoyl dehydrogenase: DLDH (123654288); pyruvate dehydrogenase E2 component (dihydrolipoyllysine-residue acetyltransferase): muc (123660127).
Succinate semialdehyde <=> Succinate. Succinate semialdehyde + NAD+ + H2O <=> Succinate + NADH + H+ (R00713, EC 1.2.1.24). Catalysed by succinate-semialdehyde dehydrogenase: Ssadh (123658740).
Oxaloacetate <=> Phosphoenolpyruvate. GTP + Oxaloacetate <=> GDP + Phosphoenolpyruvate + CO2 (R00431, EC 4.1.1.32). Catalysed by phosphoenolpyruvate carboxykinase (GTP): 123665564.
Oxaloacetate <=> Phosphoenolpyruvate. ITP + Oxaloacetate <=> IDP + Phosphoenolpyruvate + CO2 (R00726, EC 4.1.1.32). Catalysed by phosphoenolpyruvate carboxykinase (GTP): 123665564.
L-Glutamate <=> L-Glutamine. 2 L-Glutamate + NAD+ <=> L-Glutamine + 2-Oxoglutarate + NADH + H+ (R00093, EC 1.4.1.14). Catalysed by glutamate synthase (NADH): 123654185.
L-Glutamate <=> 2-Oxoglutarate. L-Glutamate + NAD+ + H2O <=> 2-Oxoglutarate + Ammonia + NADH + H+ (R00243, EC 1.4.1.3). Catalysed by glutamate dehydrogenase (NAD(P)+): Gdh.
2-Oxoglutarate <=> Succinyl-CoA. 2-Oxoglutarate + CoA + NAD+ <=> Succinyl-CoA + CO2 + NADH + H+ (R08549, EC 1.2.1.105). Catalysed by 2-oxoglutarate dehydrogenase E1 component: Nc73EF (123654370), 123655231; dihydrolipoyl dehydrogenase: DLDH; 2-oxoglutarate dehydrogenase E2 component (dihydrolipoamide succinyltransferase): 123667169.
L-Glutamate <=> 4-Aminobutanoate. L-Glutamate <=> 4-Aminobutanoate + CO2 (R00261, EC 4.1.1.15). Catalysed by glutamate decarboxylase: 123663885, Gad1 (123667926).
4-Aminobutanoate <=> Succinate semialdehyde. 4-Aminobutanoate + 2-Oxoglutarate <=> Succinate semialdehyde + L-Glutamate (R01648, EC 2.6.1.19). Catalysed by 4-aminobutyrate aminotransferase / (S)-3-amino-2-methylpropionate transaminase: Gabat (123653551).
L-Glutamate <=> L-Glutamyl-tRNA(Glu). tRNA(Glu) + L-Glutamate + ATP <=> L-Glutamyl-tRNA(Glu) + Diphosphate + AMP (R05578, EC 6.1.1.17). Catalysed by glutamyl-tRNA synthetase: GluRS-m (123662942); bifunctional glutamyl/prolyl-tRNA synthetase: GluProRS (123662048).
Porphobilinogen <=> Hydroxymethylbilane. 4 Porphobilinogen + H2O <=> Hydroxymethylbilane + 4 Ammonia (R00084, EC 2.5.1.61). Catalysed by hydroxymethylbilane synthase: l(3)02640 (123667516).
Hydroxymethylbilane <=> Uroporphyrinogen III. Hydroxymethylbilane <=> Uroporphyrinogen III + H2O (R03165, EC 4.2.1.75). Catalysed by uroporphyrinogen-III synthase: Uros1 (123661538).
Isocitrate <=> 2-Oxoglutarate. Isocitrate + NAD+ <=> 2-Oxoglutarate + CO2 + NADH + H+ (R00709, EC 1.1.1.41). Catalysed by isocitrate dehydrogenase (NAD+): Idh3a (123659059), Idh3b (123665077), Idh3g (123668208).
3-Phospho-D-glycerate <=> 3-Phosphonooxypyruvate. 3-Phospho-D-glycerate + NAD+ <=> 3-Phosphonooxypyruvate + NADH + H+ (R01513, EC 1.1.1.95). Catalysed by D-3-phosphoglycerate dehydrogenase / 2-oxoglutarate reductase: 123669049.
D-Ribose 5-phosphate <=> 5-Phospho-alpha-D-ribose 1-diphosphate. ATP + D-Ribose 5-phosphate <=> AMP + 5-Phospho-alpha-D-ribose 1-diphosphate (R01049, EC 2.7.6.1). Catalysed by ribose-phosphate pyrophosphokinase: Prps (123658855), 123659041.
L-2-Aminoadipate 6-semialdehyde <=> L-2-Aminoadipate. L-2-Aminoadipate 6-semialdehyde + NAD+ + H2O <=> L-2-Aminoadipate + NADH + H+ (R03102, EC 1.2.1.31). Catalysed by aldehyde dehydrogenase family 7 member A1: Aldh7A1.
L-2-Aminoadipate 6-semialdehyde <=> L-2-Aminoadipate. L-2-Aminoadipate 6-semialdehyde + NADP+ + H2O <=> L-2-Aminoadipate + NADPH + H+ (R03103, EC 1.2.1.31). Catalysed by aldehyde dehydrogenase family 7 member A1: Aldh7A1.
L-Serine <=> 5,10-Methylenetetrahydromethanopterin. L-Serine + 5,6,7,8-Tetrahydromethanopterin <=> 5,10-Methylenetetrahydromethanopterin + Glycine + H2O (R09099, EC 2.1.2.1). Catalysed by glycine hydroxymethyltransferase: Shmt.
2-Phospho-D-glycerate <=> 3-Phospho-D-glycerate (R01518, EC 5.4.2.11). Catalysed by 2,3-bisphosphoglycerate-dependent phosphoglycerate mutase: Pglym (123663535).
alpha-D-Glucose 6-phosphate <=> beta-D-Fructose 6-phosphate (R02740, EC 5.3.1.9). Catalysed by glucose-6-phosphate isomerase: Pgi.
Homogentisate <=> 4-Maleylacetoacetate. Homogentisate + Oxygen <=> 4-Maleylacetoacetate (R02519, EC 1.13.11.5). Catalysed by homogentisate 1,2-dioxygenase: hgo (123660382).
4-Maleylacetoacetate <=> 4-Fumarylacetoacetate (R03181, EC 5.2.1.2). Catalysed by maleylacetoacetate isomerase: GSTz1 (123662132), GSTz2 (123665417).
S-(Hydroxymethyl)glutathione <=> S-Formylglutathione. S-(Hydroxymethyl)glutathione + NAD+ <=> S-Formylglutathione + NADH + H+ (R06983, EC 1.1.1.284). Catalysed by S-(hydroxymethyl)glutathione dehydrogenase / alcohol dehydrogenase: Fdh (123659370).
S-Formylglutathione <=> Formate. S-Formylglutathione + H2O <=> Formate + Glutathione (R00527, EC 3.1.2.12). Catalysed by S-formylglutathione hydrolase: 123665016.
5-Methyltetrahydrofolate <=> 5,10-Methylenetetrahydrofolate. 5-Methyltetrahydrofolate + NADP+ <=> 5,10-Methylenetetrahydrofolate + NADPH + H+ (R01224, EC 1.5.1.20). Catalysed by methylenetetrahydrofolate reductase [NAD(P)H]: 123661264.
Xanthine <=> Urate. Xanthine + NAD+ + H2O <=> Urate + NADH + H+ (R02103, EC 1.17.1.4). Catalysed by xanthine dehydrogenase/oxidase: Xdh2 (123655845), ry (123655872), 123660935, 123660953, 123661029, 123661044, 123661049, 123661053, 123661124.
Urate <=> 5-Hydroxyisourate. Urate + Oxygen + H2O <=> 5-Hydroxyisourate + Hydrogen peroxide (R02106, EC 1.7.3.3). Catalysed by urate oxidase: Uro (123669732).
5-Hydroxyisourate <=> 5-Hydroxy-2-oxo-4-ureido-2,5-dihydro-1H-imidazole-5-carboxylate. 5-Hydroxyisourate + H2O <=> 5-Hydroxy-2-oxo-4-ureido-2,5-dihydro-1H-imidazole-5-carboxylate (R06601, EC 3.5.2.17). Catalysed by 5-hydroxyisourate hydrolase: 123664553.
(S)-Allantoin <=> Allantoate. (S)-Allantoin + H2O <=> Allantoate (R02425, EC 3.5.2.5). Catalysed by allantoinase: 123653570, 123654030.
Allantoate <=> (S)-Ureidoglycolate + Urea. Allantoate + H2O <=> (S)-Ureidoglycolate + Urea (R02422, EC 3.5.3.4). Catalysed by allantoicase: 123655043.
Ammonia <=> L-Glutamine. ATP + L-Glutamate + Ammonia <=> ADP + Orthophosphate + L-Glutamine (R00253, EC 6.3.1.2). Catalysed by glutamine synthetase: 123653399, 123653693, 123654667, 123669002.
1,3,7-Trimethyluric acid <=> 3,6,8-Trimethylallantoin. 1,3,7-Trimethyluric acid + Oxygen + 2 H2O <=> 3,6,8-Trimethylallantoin + CO2 + Hydrogen peroxide (R07981, EC 1.7.3.3). Catalysed by urate oxidase: Uro.
3'-Phosphoadenylyl sulfate <=> Adenylyl sulfate. 3'-Phosphoadenylyl sulfate + H2O <=> Adenylyl sulfate + Orthophosphate (R00508, EC 3.1.3.7). Catalysed by 3'(2'), 5'-bisphosphate nucleotidase: 123662374; Golgi-resident PAP phosphatase: 123659524.
Sulfite <=> Sulfate. Sulfite + Oxygen + H2O <=> Sulfate + Hydrogen peroxide (R00533, EC 1.8.3.1). Catalysed by sulfite oxidase: shop (123670512).
Hydrogen sulfide <=> S-Sulfanylglutathione. Hydrogen sulfide + Glutathione + Quinone <=> S-Sulfanylglutathione + Hydroquinone (R11929, EC 1.8.5.8). Catalysed by eukaryotic sulfide quinone oxidoreductase: Sqor (123656821).
S-Sulfanylglutathione <=> Sulfite. S-Sulfanylglutathione + Oxygen + H2O <=> Glutathione + Sulfite (R08678, EC 1.13.11.18). Catalysed by sulfur dioxygenase: 123660833.
Methanethiol <=> Hydrogen sulfide. Methanethiol + Oxygen + H2O <=> Hydrogen sulfide + Formaldehyde + Hydrogen peroxide (R01851, EC 1.8.3.4). Catalysed by methanethiol oxidase: 123659478.
D-Glucose 1-phosphate <=> UDP-glucose. UTP + D-Glucose 1-phosphate <=> Diphosphate + UDP-glucose (R00289, EC 2.7.7.9). Catalysed by UTP--glucose-1-phosphate uridylyltransferase: UGP (123664090).
UDP-glucose <=> UDP-glucuronate. UDP-glucose + H2O + 2 NAD+ <=> UDP-glucuronate + 2 NADH + 2 H+ (R00286, EC 1.1.1.22). Catalysed by UDPglucose 6-dehydrogenase: sgl (123667183).
O-Phospho-L-serine <=> L-Serine. O-Phospho-L-serine + H2O <=> L-Serine + Orthophosphate (R00582, EC 3.1.3.3). Catalysed by phosphoserine phosphatase: aay (123656363).
Ethanol <=> Acetaldehyde. Ethanol + NADP+ <=> Acetaldehyde + NADPH + H+ (R00746, EC 1.1.1.2). Catalysed by alcohol dehydrogenase (NADP+): 123662037, 123662538.
Ethanol <=> Acetaldehyde. Ethanol + NAD+ <=> Acetaldehyde + NADH + H+ (R00754, EC 1.1.1.1). Catalysed by S-(hydroxymethyl)glutathione dehydrogenase / alcohol dehydrogenase: Fdh.
D-Fructose 1-phosphate <=> Glycerone phosphate. D-Fructose 1-phosphate <=> Glycerone phosphate + D-Glyceraldehyde (R02568, EC 4.1.2.13). Catalysed by fructose-bisphosphate aldolase, class I: Ald1, 123663413.
alpha-D-Glucose <=> beta-D-Glucose (R01602, EC 5.1.3.3). Catalysed by aldose 1-epimerase: 123662661, 123668744.
D-Glucono-1,5-lactone <=> D-Gluconic acid. D-Glucono-1,5-lactone + H2O <=> D-Gluconic acid (R01519, EC 3.1.1.17). Catalysed by gluconolactonase: 123663924, 123664269.
beta-D-Glucose <=> beta-D-Glucose 6-phosphate. ATP + beta-D-Glucose <=> ADP + beta-D-Glucose 6-phosphate (R01600, EC 2.7.1.1). Catalysed by hexokinase: Hex-A (123658480), 123666378.
beta-D-Glucose <=> beta-D-Glucose 6-phosphate. beta-D-Glucose + ADP <=> beta-D-Glucose 6-phosphate + AMP (R09086, EC 2.7.1.147). Catalysed by ADP-dependent glucokinase: 123660800.
alpha-D-Glucose <=> alpha-D-Glucose 6-phosphate. ATP + alpha-D-Glucose <=> ADP + alpha-D-Glucose 6-phosphate (R01786, EC 2.7.1.1). Catalysed by hexokinase: Hex-A, 123666378.
alpha-D-Glucose <=> alpha-D-Glucose 6-phosphate. alpha-D-Glucose + ADP <=> alpha-D-Glucose 6-phosphate + AMP (R09085, EC 2.7.1.147). Catalysed by ADP-dependent glucokinase: 123660800.
D-Glucose 1-phosphate <=> alpha-D-Glucose 6-phosphate (R00959, EC 5.4.2.2). Catalysed by phosphoglucomutase: Pgm1 (123660311); phosphoglucomutase / phosphopentomutase: Pgm2a (123655961).
Butanoyl-CoA <=> Crotonoyl-CoA. Butanoyl-CoA + FAD <=> FADH2 + Crotonoyl-CoA (R01175, EC 1.3.8.1). Catalysed by butyryl-CoA dehydrogenase: Arc42 (123663724).
Benzoyl phosphate <=> Benzoate. Benzoyl phosphate + H2O <=> Benzoate + Orthophosphate (R01421, EC 3.6.1.7). Catalysed by acylphosphatase: 123655467, 123656514, 123658450.
Pyridoxamine <=> Pyridoxal. Pyridoxamine + H2O + Oxygen <=> Pyridoxal + Ammonia + Hydrogen peroxide (R01710, EC 1.4.3.5). Catalysed by pyridoxamine 5'-phosphate oxidase: Pnpo (123656759).
Pyridoxine <=> Pyridoxal. Pyridoxine + Oxygen <=> Pyridoxal + Hydrogen peroxide (R01711, EC 1.4.3.5). Catalysed by pyridoxamine 5'-phosphate oxidase: Pnpo.
L-Threonine <=> Glycine. L-Threonine <=> Glycine + Acetaldehyde (R00751, EC 4.1.2.48). Catalysed by threonine aldolase: 123656881.
(S)-Lactate <=> Pyruvate. (S)-Lactate + NAD+ <=> Pyruvate + NADH + H+ (R00703, EC 1.1.1.27). Catalysed by L-lactate dehydrogenase: Ldh (123668749).
epsilon-Caprolactone <=> 6-Hydroxyhexanoic acid. epsilon-Caprolactone + H2O <=> 6-Hydroxyhexanoic acid (R03751, EC 3.1.1.17). Catalysed by gluconolactonase: 123663924, 123664269.
6-Hydroxyhexanoic acid <=> Adipate semialdehyde. 6-Hydroxyhexanoic acid + NADP+ <=> Adipate semialdehyde + NADPH + H+ (R05231, EC 1.1.1.2). Catalysed by alcohol dehydrogenase (NADP+): 123662037, 123662538.
3-Hydroxy-3-(4-methylpent-3-en-1-yl)glutaryl-CoA <=> 7-Methyl-3-oxo-6-octenoyl-CoA. 3-Hydroxy-3-(4-methylpent-3-en-1-yl)glutaryl-CoA <=> 7-Methyl-3-oxo-6-octenoyl-CoA + Acetate (R08090, EC 4.1.3.4). Catalysed by hydroxymethylglutaryl-CoA lyase: Hmgc (123656186).
3-Hydroxy-5-methylhex-4-enoyl-CoA <=> 5-Methyl-3-oxo-4-hexenoyl-CoA. 3-Hydroxy-5-methylhex-4-enoyl-CoA + NAD+ <=> 5-Methyl-3-oxo-4-hexenoyl-CoA + NADH + H+ (R08094, EC 1.1.1.35). Catalysed by 3-hydroxyacyl-CoA dehydrogenase: 3HCD, 123660278.
O-Phospho-L-serine <=> 3-Phosphonooxypyruvate. O-Phospho-L-serine + 2-Oxoglutarate <=> 3-Phosphonooxypyruvate + L-Glutamate (R04173, EC 2.6.1.52). Catalysed by phosphoserine aminotransferase: Psat1 (123655339).
Chloroacetaldehyde <=> Chloroacetic acid. Chloroacetaldehyde + NAD+ + H2O <=> Chloroacetic acid + NADH + H+ (R05286, EC 1.2.1.3). Catalysed by aldehyde dehydrogenase (NAD+): 123655505, 123655506, 123655507, Aldh.
trans-3-Chloro-2-propene-1-ol <=> trans-3-Chloroallyl aldehyde. trans-3-Chloro-2-propene-1-ol + NAD+ <=> trans-3-Chloroallyl aldehyde + NADH + H+ (R05233, EC 1.1.1.1). Catalysed by S-(hydroxymethyl)glutathione dehydrogenase / alcohol dehydrogenase: Fdh.
trans-3-Chloroallyl aldehyde <=> trans-3-Chloroacrylic acid. trans-3-Chloroallyl aldehyde + H2O <=> trans-3-Chloroacrylic acid + 2 H+ (R05237, EC 1.2.1.3). Catalysed by aldehyde dehydrogenase (NAD+): 123655505, 123655506, 123655507, Aldh.
cis-3-Chloro-2-propene-1-ol <=> cis-3-Chloroallyl aldehyde. cis-3-Chloro-2-propene-1-ol + NAD+ <=> cis-3-Chloroallyl aldehyde + NADH + H+ (R05234, EC 1.1.1.1). Catalysed by S-(hydroxymethyl)glutathione dehydrogenase / alcohol dehydrogenase: Fdh.
cis-3-Chloroallyl aldehyde <=> cis-3-Chloroacrylic acid. cis-3-Chloroallyl aldehyde + H2O <=> cis-3-Chloroacrylic acid + 2 H+ (R05238, EC 1.2.1.3). Catalysed by aldehyde dehydrogenase (NAD+): 123655505, 123655506, 123655507, Aldh.
Phenylacetaldehyde <=> Phenylacetic acid. Phenylacetaldehyde + NAD+ + H2O <=> Phenylacetic acid + NADH + H+ (R02536, EC 1.2.1.5). Catalysed by aldehyde dehydrogenase (NAD(P)+): Aldh-III.
Phenylacetaldehyde <=> Phenylacetic acid. Phenylacetaldehyde + NADP+ + H2O <=> Phenylacetic acid + NADPH + H+ (R02537, EC 1.2.1.5). Catalysed by aldehyde dehydrogenase (NAD(P)+): Aldh-III.
1-Hydroxymethylnaphthalene <=> 1-Naphthaldehyde. 1-Hydroxymethylnaphthalene + NAD+ <=> 1-Naphthaldehyde + NADH + H+ (R06917, EC 1.1.1.1). Catalysed by S-(hydroxymethyl)glutathione dehydrogenase / alcohol dehydrogenase: Fdh.
(2-Naphthyl)methanol <=> 2-Naphthaldehyde. (2-Naphthyl)methanol + NAD+ <=> 2-Naphthaldehyde + NADH + H+ (R06927, EC 1.1.1.1). Catalysed by S-(hydroxymethyl)glutathione dehydrogenase / alcohol dehydrogenase: Fdh.
L-Fuconate <=> 2-Dehydro-3-deoxy-L-fuconate. L-Fuconate <=> 2-Dehydro-3-deoxy-L-fuconate + H2O (R03688, EC 4.2.1.68). Catalysed by L-fuconate dehydratase: 123657376.

## Other genes on the map
Amacr (123669598): alpha-methylacyl-CoA racemase [K01796; EC 5.1.99.4]

This pathway is Microbial metabolism in diverse environments - Melitaea cinxia (Glanville fritillary).
KEGG pathway mcix01120
Class: Pathway map

## Modules complete in this genome
Pentose phosphate pathway (Pentose phosphate cycle) (M00004)
Pentose phosphate pathway, oxidative phase, glucose-6P => ribulose-5P (M00006)
Pentose phosphate pathway, non-oxidative phase, fructose-6P => ribose-5P (M00007)
